AGORA2 Bacillus cereus IS845 00: Tryptophan metabolism
Organism: Bacillus cereus IS845 00
19 reactions and 44 genes.

- 2 Acetyl-CoA <-> Acetoacetyl-CoA + CoA in the cytosol. Acetyl Coenzyme A C-Acetyltransferase (EC 2.3.1.9), encoded by IGS_RS07155 or (IGS_RS05405 or IGS_RS14685 or IGS_RS00460) or (IGS_RS00460 or IGS_RS14685 or WP_012644729.1 or WP_001206325.1 or WP_001077965.1 or IGS_RS05405 or WP_000552086.1).
- 2-aminomuconate(2-) + H2O + H+ + NADPH -> 2-oxoadipate(2-) + NADP+ + Ammonium in the cytosol. 2-Aminomuconate Reductase (EC 1.5.1.-), encoded by WP_000259550.1.
- chorismate + L-glutamine -> anthranilate + L-glutamate + H+ + Pyruvate in the cytosol. anthranilate synthase (EC 4.1.3.27), encoded by 1053214.3.4578_1.peg or 1053214.3.4579_2.peg.
- anthranilate + 5-Phospho-alpha-D-ribose 1-diphosphate -> Diphosphate + N-(5-Phospho-D-ribosyl)anthranilate in the cytosol. anthranilate phosphoribosyltransferase (EC 2.4.2.18), encoded by 1053214.3.4580_5.peg.
- N-(5-Phospho-D-ribosyl)anthranilate <-> 1-(2-Carboxyphenylamino)-1-deoxy-D-ribulose 5-phosphate in the cytosol. phosphoribosylanthranilate isomerase (EC 5.3.1.24), encoded by 1053214.3.4582_6.peg.
- 1-(2-Carboxyphenylamino)-1-deoxy-D-ribulose 5-phosphate + H+ -> C-(3-Indolyl)-glycerol 3-phosphate + CO2 + H2O in the cytosol. indole-3-glycerol-phosphate synthase (EC 4.1.1.48), encoded by 1053214.3.4581_9.peg.
- C-(3-Indolyl)-glycerol 3-phosphate + L-serine -> Glyceraldehyde 3-phosphate + H2O + L-tryptophan in the cytosol. tryptophan synthase (indoleglycerol phosphate) (EC 4.2.1.20), encoded by 1053214.3.4583_11.peg or 1053214.3.4584_10.peg.
- C-(3-Indolyl)-glycerol 3-phosphate <-> Glyceraldehyde 3-phosphate + Indole in the cytosol. (1S,2R)-1-C-(indol-3-yl)glycerol 3-phosphate (EC 4.2.1.20), encoded by (IGS_RS23305 and IGS_RS23310) or IGS_RS02665.
- Indole + L-serine -> H2O + L-tryptophan in the cytosol. tryptophan synthase (indole) (EC 4.2.1.122, 4.2.1.20), encoded by (IGS_RS23305 and IGS_RS23310) or IGS_RS02665.
- O2 + L-tryptophan -> CO2 + H2O + Indole-3-acetamide in the cytosol. Tryptophan 2-monooxygenase (EC 1.13.12.3), encoded by IGS_RS26340 or IGS_RS26845.
- O2 + L-tryptophan -> N-formyl-L-kynurenine in the cytosol. L-Tryptophan:Oxygen 2, 3-Oxidoreductase (Decyclizing) (EC 1.13.11.11, 1.13.11.52), encoded by (WP_000661936.1 or IGS_RS18810) or (WP_000661936.1 or IGS_RS18810).
- N-formyl-L-kynurenine + H2O -> L-kynurenine + Formate + H+ in the cytosol. N-Formyl-L-Kynurenine Amidohydrolase (EC 3.5.1.9), encoded by IGS_RS18805.
- chorismate + Ammonium -> anthranilate + H2O + H+ + Pyruvate in the cytosol. anthranilate synthase 2 (EC 4.1.3.27), encoded by (IGS_RS23280 and IGS_RS23285) or (WP_000312630.1 or IGS_RS20500).
- 5-(beta-Formylethyl)-4,6-dihydroxypicolinate + H2O + NADP+ <-> 5-(beta-Carboxyethyl)-4,6-dihydroxypicolinate + 2 H+ + NADPH in the cytosol. 5-(2-Formylethyl)-4,6-dihydroxypicolinate: NADP+ Oxidoreductase, encoded by IGS_RS13745 or WP_000414848.1 or IGS_RS20115 or WP_001290627.1.
- 5-(beta-Formylethyl)-4,6-dihydroxypicolinate + H2O + NAD+ <-> 5-(beta-Carboxyethyl)-4,6-dihydroxypicolinate + 2 H+ + NADH in the cytosol. 5-(2-Formylethyl)-4,6-dihydroxypicolinate: NAD+ Oxidoreductase, encoded by IGS_RS13745 or WP_000414848.1 or IGS_RS20115 or WP_001290627.1.
- H2O + 3-hydroxy-L-kynurenine -> 3-hydroxyanthranilate + L-alanine in the cytosol. 3-Hydroxy-L-Kynurenine Hydrolase (EC 3.7.1.3), encoded by WP_000276284.1 or IGS_RS18800.
- 2 3-hydroxyanthranilate + 4 O2 -> Cinnavalininate + 2 Hydrogen peroxide + 4 H+ + 2 superoxide in the cytosol. Catalase (EC 1.11.1.6), encoded by WP_001069153.1 or IGS_RS17595 or IGS_RS17010 or WP_001002149.1 or WP_000500346.1 or IGS_RS22870 or WP_000392237.1.
- cis,cis-2-amino-3-(3-oxoprop-1-enyl)but-2-enedioate + H+ -> 2-aminomuconate 6-semialdehyde(1-) + CO2 in the cytosol. Picolinic Acid Decarboxylase (EC 4.1.1.45), encoded by WP_000108804.1.
- 5-Methyltetrahydrofolate + Serotonin <-> 5-Methoxytryptamine + H+ + 5,6,7,8-Tetrahydrofolate in the cytosol. serotonin O-methyltransferase, encoded by IGS_RS23145 or WP_000428846.1.

Genes: IGS_RS07155, IGS_RS05405, IGS_RS14685, IGS_RS00460, WP_012644729.1, WP_001206325.1, WP_001077965.1, WP_000552086.1, WP_000259550.1, 1053214.3.4580_5.peg, 1053214.3.4578_1.peg, 1053214.3.4579_2.peg, IGS_RS23280, IGS_RS23285, WP_000312630.1, IGS_RS20500, IGS_RS13745, WP_000414848.1, IGS_RS20115, WP_001290627.1, IGS_RS18805, WP_000276284.1, IGS_RS18800, WP_001069153.1, IGS_RS17595, IGS_RS17010, WP_001002149.1, WP_000500346.1, IGS_RS22870, WP_000392237.1, 1053214.3.4581_9.peg, IGS_RS26340, IGS_RS26845, WP_000108804.1, 1053214.3.4582_6.peg, IGS_RS23145, WP_000428846.1, WP_000661936.1, IGS_RS18810, 1053214.3.4583_11.peg, 1053214.3.4584_10.peg, IGS_RS23305, IGS_RS23310, IGS_RS02665